A KEGG organism pathway
Organism: Pantoea vagans FDAARGOS_160 (Prokaryotes > Bacteria > Enterobacteria > Pantoea)
The steps and any description are KEGG's general ones. This genome's genes are matched to them by orthology.

Reaction sequence 1
Step 1: ADP => dADP. dADP + Thioredoxin disulfide + H2O <=> Thioredoxin + ADP (R02017, EC 1.17.4.1). Catalysed by ribonucleoside-diphosphate reductase alpha chain: AL522_17465, AL522_18995; ribonucleoside-diphosphate reductase beta chain: AL522_17470, nrdF (AL522_19000).
Step 2: dADP <=> dATP. ATP + dADP <=> ADP + dATP (R01137, EC 2.7.4.6). Catalysed by nucleoside-diphosphate kinase: AL522_18455.
Step 3: New starting compound: GDP => dGDP. dGDP + Thioredoxin disulfide + H2O <=> GDP + Thioredoxin (R02019, EC 1.17.4.1). Catalysed by ribonucleoside-diphosphate reductase alpha chain: AL522_17465, AL522_18995; ribonucleoside-diphosphate reductase beta chain: AL522_17470, nrdF.
Step 4: dGDP <=> dGTP. ATP + dGDP <=> ADP + dGTP (R01857, EC 2.7.4.6). Catalysed by nucleoside-diphosphate kinase: AL522_18455.
Step 5: New starting compound: CDP => dCDP. dCDP + Thioredoxin disulfide + H2O <=> Thioredoxin + CDP (R02024, EC 1.17.4.1). Catalysed by ribonucleoside-diphosphate reductase alpha chain: AL522_17465, AL522_18995; ribonucleoside-diphosphate reductase beta chain: AL522_17470, nrdF.
Step 6: dCDP <=> dCTP. ATP + dCDP <=> ADP + dCTP (R02326, EC 2.7.4.6). Catalysed by nucleoside-diphosphate kinase: AL522_18455.
Step 7: New starting compound: UDP <=> dUDP. dUDP + Thioredoxin disulfide + H2O <=> Thioredoxin + UDP (R02018, EC 1.17.4.1). Catalysed by ribonucleoside-diphosphate reductase alpha chain: AL522_17465, AL522_18995; ribonucleoside-diphosphate reductase beta chain: AL522_17470, nrdF.
Step 8: dUDP <=> dUTP. ATP + dUDP <=> ADP + dUTP (R02331, EC 2.7.4.6). Catalysed by nucleoside-diphosphate kinase: AL522_18455.

Reaction sequence 2
Step 1: UDP <=> dUDP. Reaction R02018 (AL522_17465, AL522_18995, AL522_17470, nrdF), as in step 7 of reaction sequence 1.
Step 2: dUDP <=> dUTP. Reaction R02331 (AL522_18455), as in step 8 of reaction sequence 1.
Step 3: dUTP => dUMP. dUTP + H2O <=> dUMP + Diphosphate (R02100, EC 3.6.1.23). Catalysed by dUTP diphosphatase: AL522_04115.
Step 4: dUMP => dTMP. dUMP + 5,10-Methylenetetrahydrofolate <=> Dihydrofolate + dTMP (R02101, EC 2.1.1.45). Catalysed by thymidylate synthase: AL522_19660. Alternatively: 5,10-Methylenetetrahydrofolate + dUMP + NADPH + H+ <=> Tetrahydrofolate + dTMP + NADP+ (R06613, EC 2.1.1.148). Catalysed by thymidylate synthase (FAD): thyX (AL522_18775).
Step 5: dTMP => dTDP. ATP + dTMP <=> ADP + dTDP (R02094, EC 2.7.4.9). Catalysed by dTMP kinase: AL522_11840.
Step 6: dTDP <=> dTTP. ATP + dTDP <=> ADP + dTTP (R02093, EC 2.7.4.6). Catalysed by nucleoside-diphosphate kinase: AL522_18455.

Reaction sequence 3
Step 1: IMP => Xanthosine 5'-phosphate. IMP + NAD+ + H2O <=> Xanthosine 5'-phosphate + NADH + H+ (R01130, EC 1.1.1.205). Catalysed by IMP dehydrogenase: AL522_18385.
Step 2: Xanthosine 5'-phosphate => GMP. ATP + Xanthosine 5'-phosphate + Ammonia <=> AMP + Diphosphate + GMP (R01230, EC 6.3.5.2). Catalysed by GMP synthase (glutamine-hydrolysing): AL522_12320, AL522_18380. Alternatively: ATP + Xanthosine 5'-phosphate + L-Glutamine + H2O <=> AMP + Diphosphate + GMP + L-Glutamate (R01231, EC 6.3.5.2). Catalysed by GMP synthase (glutamine-hydrolysing): AL522_12320, AL522_18380.
Step 3: GMP <=> GDP. ATP + GMP <=> ADP + GDP (R00332, EC 2.7.4.8). Catalysed by guanylate kinase: AL522_04195.
Step 4: GDP <=> GTP. ATP + GDP <=> ADP + GTP (R00330, EC 2.7.4.6). Catalysed by nucleoside-diphosphate kinase: AL522_18455.

Reaction sequence 4
Step 1: UMP <=> UDP. ATP + UMP <=> ADP + UDP (R00158, EC 2.7.4.22). Catalysed by uridylate kinase: AL522_07970.
Step 2: UDP <=> UTP. ATP + UDP <=> ADP + UTP (R00156, EC 2.7.4.6). Catalysed by nucleoside-diphosphate kinase: AL522_18455.
Step 3: UTP => CTP. ATP + UTP + Ammonia <=> ADP + Orthophosphate + CTP (R00571, EC 6.3.4.2). Catalysed by CTP synthase: AL522_00700, pyrG (AL522_19400). Alternatively: ATP + UTP + L-Glutamine + H2O <=> ADP + Orthophosphate + CTP + L-Glutamate (R00573, EC 6.3.4.2). Catalysed by CTP synthase: AL522_00700, pyrG.
Step 4: CTP <=> CDP. ATP + CDP <=> ADP + CTP (R00570, EC 2.7.4.6). Catalysed by nucleoside-diphosphate kinase: AL522_18455.

Reaction sequence 5 (genes listed for only part of it)
Step 1: AMP => IMP. Reaction R00181. No gene is listed for this step.
Step 2: IMP => Inosine. IMP + H2O <=> Inosine + Orthophosphate (R01126, EC 3.1.3.5, 3.1.3.-). Catalysed by 5'-nucleotidase: AL522_09910; 5'/3'-nucleotidase: AL522_19310; 5'-nucleotidase / UDP-sugar diphosphatase: ushA (AL522_09430); GMP/IMP 5'-nucleotidase: AL522_21890.
Step 3: From the substrate of step 1: AMP => Adenosine. AMP + H2O <=> Adenosine + Orthophosphate (R00183, EC 3.1.3.5). Catalysed by 5'-nucleotidase: AL522_09910; 5'/3'-nucleotidase: AL522_19310; 5'-nucleotidase / UDP-sugar diphosphatase: ushA.
Step 4: Adenosine => Inosine. Adenosine + H2O <=> Inosine + Ammonia (R01560, EC 3.5.4.4). Catalysed by adenosine deaminase: AL522_13530; purine-nucleoside/S-methyl-5'-thioadenosine phosphorylase / adenosine deaminase: AL522_19100, AL522_20755.
Step 5: Inosine <=> Hypoxanthine. Inosine + Orthophosphate <=> Hypoxanthine + alpha-D-Ribose 1-phosphate (R01863, EC 2.4.2.1). Catalysed by purine-nucleoside phosphorylase: deoD (AL522_20155); purine-nucleoside/S-methyl-5'-thioadenosine phosphorylase / adenosine deaminase: AL522_19100, AL522_20755; purine/pyrimidine-nucleoside phosphorylase: AL522_08585.
Step 6: Hypoxanthine => Xanthine. Hypoxanthine + NAD+ + H2O <=> Xanthine + NADH + H+ (R01768, EC 1.17.1.4). Catalysed by xanthine dehydrogenase YagR molybdenum-binding subunit: AL522_01235; xanthine dehydrogenase YagS FAD-binding subunit: AL522_01230; xanthine dehydrogenase small subunit: xdhA (AL522_14110); xanthine dehydrogenase large subunit: xdhB (AL522_14105); xanthine dehydrogenase YagT iron-sulfur-binding subunit: AL522_01225.
Step 7: Xanthine => Urate. Xanthine + NAD+ + H2O <=> Urate + NADH + H+ (R02103, EC 1.17.1.4). Catalysed by xanthine dehydrogenase YagR molybdenum-binding subunit: AL522_01235; xanthine dehydrogenase YagS FAD-binding subunit: AL522_01230; xanthine dehydrogenase small subunit: xdhA; xanthine dehydrogenase large subunit: xdhB; xanthine dehydrogenase YagT iron-sulfur-binding subunit: AL522_01225.

Reaction sequence 6
Step 1: IMP => N6-(1,2-Dicarboxyethyl)-AMP. GTP + IMP + L-Aspartate <=> GDP + Orthophosphate + N6-(1,2-Dicarboxyethyl)-AMP (R01135, EC 6.3.4.4). Catalysed by adenylosuccinate synthase: AL522_21105.
Step 2: N6-(1,2-Dicarboxyethyl)-AMP => AMP. N6-(1,2-Dicarboxyethyl)-AMP <=> Fumarate + AMP (R01083, EC 4.3.2.2). Catalysed by adenylosuccinate lyase: AL522_11985.
Step 3: AMP <=> ADP. ATP + AMP <=> 2 ADP (R00127, EC 2.7.4.3). Catalysed by adenylate kinase: AL522_09410.
Step 4: ADP <=> ATP. ATP + NDP <=> ADP + Nucleoside triphosphate (R00331, EC 2.7.4.6). Catalysed by nucleoside-diphosphate kinase: AL522_18455.

Reaction sequence 7
Step 1: GMP => Guanosine. GMP + H2O <=> Guanosine + Orthophosphate (R01227, EC 3.1.3.5, 3.1.3.-). Catalysed by 5'-nucleotidase: AL522_09910; 5'/3'-nucleotidase: AL522_19310; 5'-nucleotidase / UDP-sugar diphosphatase: ushA; GMP/IMP 5'-nucleotidase: AL522_21890.
Step 2: Guanosine <=> Guanine. Guanosine + Orthophosphate <=> Guanine + alpha-D-Ribose 1-phosphate (R02147, EC 2.4.2.1). Catalysed by purine-nucleoside phosphorylase: deoD; purine-nucleoside/S-methyl-5'-thioadenosine phosphorylase / adenosine deaminase: AL522_19100, AL522_20755; purine/pyrimidine-nucleoside phosphorylase: AL522_08585.
Step 3: Guanine => Xanthine. Guanine + H2O <=> Xanthine + Ammonia (R01676, EC 3.5.4.3). Catalysed by guanine deaminase: guaD (AL522_14115).
Step 4: Xanthine => Urate. Reaction R02103 (AL522_01235, AL522_01230, xdhA, xdhB, AL522_01225), as in step 7 of reaction sequence 5.

Further reactions
* AMP => Adenine. AMP + H2O <=> Adenine + D-Ribose 5-phosphate (R00182, EC 3.2.2.4). Catalysed by AMP nucleosidase: AL522_16085; pyrimidine/purine-5'-nucleotide nucleosidase: AL522_19545.
* Adenine <=> AMP. AMP + Diphosphate <=> Adenine + 5-Phospho-alpha-D-ribose 1-diphosphate (R00190, EC 2.4.2.7). Catalysed by adenine phosphoribosyltransferase: AL522_09380.
* Hypoxanthine => IMP. IMP + Diphosphate <=> Hypoxanthine + 5-Phospho-alpha-D-ribose 1-diphosphate (R01132, EC 2.4.2.8). Catalysed by hypoxanthine phosphoribosyltransferase: AL522_07800.
* GMP => IMP. IMP + Ammonia + NADP+ <=> GMP + NADPH + H+ (R01134, EC 1.7.1.7). Catalysed by GMP reductase: AL522_07640.
* dGTP => Deoxyguanosine. dGTP + H2O <=> Deoxyguanosine + Triphosphate (R01856, EC 3.1.5.1). Catalysed by dGTPase: AL522_07925.
* dGMP => Deoxyguanosine. dGMP + H2O <=> Deoxyguanosine + Orthophosphate (R01968, EC 3.1.3.5, 3.1.3.89). Catalysed by 5'-nucleotidase: AL522_09910; 5'/3'-nucleotidase: AL522_19310; 5'-deoxynucleotidase: AL522_17575; 5'-nucleotidase / UDP-sugar diphosphatase: ushA.
* Deoxyguanosine <=> Guanine. Deoxyguanosine + Orthophosphate <=> Guanine + 2-Deoxy-D-ribose 1-phosphate (R01969, EC 2.4.2.1). Catalysed by purine-nucleoside phosphorylase: deoD.
* Guanine => GMP. GMP + Diphosphate <=> Guanine + 5-Phospho-alpha-D-ribose 1-diphosphate (R01229, EC 2.4.2.22, 2.4.2.8). Catalysed by hypoxanthine phosphoribosyltransferase: AL522_07800; xanthine phosphoribosyltransferase: AL522_08345.
* dGMP <=> dGDP. ATP + dGMP <=> ADP + dGDP (R02090, EC 2.7.4.8). Catalysed by guanylate kinase: AL522_04195.
* CMP => Cytosine. CMP + H2O <=> Cytosine + D-Ribose 5-phosphate (R00510, EC 3.2.2.10). Catalysed by pyrimidine/purine-5'-nucleotide nucleosidase: AL522_19545.
* Cytosine => Uracil. Cytosine + H2O <=> Uracil + Ammonia (R00974, EC 3.5.4.1). Catalysed by cytosine/creatinine deaminase: AL522_21790.
* Uracil => UMP. UMP + Diphosphate <=> Uracil + 5-Phospho-alpha-D-ribose 1-diphosphate (R00966, EC 2.4.2.9). Catalysed by uracil phosphoribosyltransferase: AL522_18305.
* UMP => Uridine. UMP + H2O <=> Uridine + Orthophosphate (R00963, EC 3.1.3.5, 3.1.3.-). Catalysed by 5'-nucleotidase: AL522_09910; 5'/3'-nucleotidase: AL522_19310; pyrimidine 5'-nucleotidase: AL522_07170; 5'-nucleotidase / UDP-sugar diphosphatase: ushA.
* Uridine => UMP. ATP + Uridine <=> ADP + UMP (R00964, EC 2.7.1.48). Catalysed by uridine kinase: AL522_16840.
* UMP => Uracil. UMP + H2O <=> Uracil + D-Ribose 5-phosphate (R12955, EC 3.2.2.10). Catalysed by pyrimidine/purine-5'-nucleotide nucleosidase: AL522_19545.
* Uridine => UMP. GTP + Uridine <=> GDP + UMP (R00968, EC 2.7.1.48). Catalysed by uridine kinase: AL522_16840.
* Uridine <=> Uracil. Uridine + Orthophosphate <=> Uracil + alpha-D-Ribose 1-phosphate (R01876, EC 2.4.2.2, 2.4.2.3). Catalysed by uridine phosphorylase: AL522_05265; purine/pyrimidine-nucleoside phosphorylase: AL522_08585.
* CMP => Cytidine. CMP + H2O <=> Cytidine + Orthophosphate (R00511, EC 3.1.3.5, 3.1.3.-). Catalysed by 5'-nucleotidase: AL522_09910; 5'/3'-nucleotidase: AL522_19310; pyrimidine 5'-nucleotidase: AL522_07170; 5'-nucleotidase / UDP-sugar diphosphatase: ushA.
* Cytidine => CMP. ATP + Cytidine <=> ADP + CMP (R00513, EC 2.7.1.48). Catalysed by uridine kinase: AL522_16840.
* CMP <=> CDP. ATP + CMP <=> ADP + CDP (R00512, EC 2.7.4.25). Catalysed by CMP/dCMP kinase: AL522_10965.
* Cytidine => CMP. GTP + Cytidine <=> GDP + CMP (R00517, EC 2.7.1.48). Catalysed by uridine kinase: AL522_16840.
* Cytidine => Uridine. Cytidine + H2O <=> Uridine + Ammonia (R01878, EC 3.5.4.5). Catalysed by cytidine deaminase: AL522_17010.
* Cytidine <=> Cytosine. Cytidine + Orthophosphate <=> Cytosine + alpha-D-Ribose 1-phosphate (R02296, EC 2.4.2.2). Catalysed by purine/pyrimidine-nucleoside phosphorylase: AL522_08585.
* dUMP => dUDP. ATP + dUMP <=> ADP + dUDP (R02098, EC 2.7.4.9). Catalysed by dTMP kinase: AL522_11840.
* dUMP => Deoxyuridine. dUMP + H2O <=> Deoxyuridine + Orthophosphate (R02102, EC 3.1.3.5, 3.1.3.89, 3.1.3.-). Catalysed by 5'-nucleotidase: AL522_09910; 5'/3'-nucleotidase: AL522_19310; 5'-deoxynucleotidase: AL522_17575; pyrimidine 5'-nucleotidase: AL522_07170; 5'-nucleotidase / UDP-sugar diphosphatase: ushA.
* Deoxyuridine => dUMP. ATP + Deoxyuridine <=> ADP + dUMP (R02099, EC 2.7.1.21). Catalysed by thymidine kinase: AL522_14880.
* dCMP => Deoxycytidine. dCMP + H2O <=> Deoxycytidine + Orthophosphate (R01664, EC 3.1.3.5, 3.1.3.89, 3.1.3.-). Catalysed by 5'-nucleotidase: AL522_09910; 5'/3'-nucleotidase: AL522_19310; 5'-deoxynucleotidase: AL522_17575; pyrimidine 5'-nucleotidase: AL522_07170; 5'-nucleotidase / UDP-sugar diphosphatase: ushA.
* dCMP <=> dCDP. ATP + dCMP <=> ADP + dCDP (R01665, EC 2.7.4.25). Catalysed by CMP/dCMP kinase: AL522_10965.
* Deoxycytidine => Deoxyuridine. Deoxycytidine + H2O <=> Deoxyuridine + Ammonia (R02485, EC 3.5.4.5). Catalysed by cytidine deaminase: AL522_17010.
* dCTP => dUTP. dCTP + H2O <=> dUTP + Ammonia (R02325, EC 3.5.4.13). Catalysed by dCTP deaminase: AL522_16835.
* dTMP => Thymidine. dTMP + H2O <=> Thymidine + Orthophosphate (R01569, EC 3.1.3.5, 3.1.3.89, 3.1.3.-). Catalysed by 5'-nucleotidase: AL522_09910; 5'/3'-nucleotidase: AL522_19310; 5'-deoxynucleotidase: AL522_17575; pyrimidine 5'-nucleotidase: AL522_07170; 5'-nucleotidase / UDP-sugar diphosphatase: ushA.
* Thymidine => dTMP. ATP + Thymidine <=> ADP + dTMP (R01567, EC 2.7.1.21). Catalysed by thymidine kinase: AL522_14880.
* dTMP => Thymine. dTMP + H2O <=> Thymine + 2-Deoxy-D-ribose 1-phosphate (R12956, EC 3.2.2.10). Catalysed by pyrimidine/purine-5'-nucleotide nucleosidase: AL522_19545.
* Thymidine <=> Thymine. Thymidine + Orthophosphate <=> Thymine + 2-Deoxy-D-ribose 1-phosphate (R01570, EC 2.4.2.2, 2.4.2.4). Catalysed by thymidine phosphorylase: deoA (AL522_20165); purine/pyrimidine-nucleoside phosphorylase: AL522_08585.
* dTTP => dTMP. dTTP + H2O <=> dTMP + Diphosphate (R11323, EC 3.6.1.9, 3.6.1.-). Catalysed by nucleoside triphosphate diphosphatase: AL522_19405; nucleoside triphosphate pyrophosphatase: AL522_21270.
* Inosine <=> IMP. ATP + Inosine <=> ADP + IMP (R01131, EC 2.7.1.73). Catalysed by inosine kinase: AL522_09420.
* Adenosine <=> Adenine. Adenosine + Orthophosphate <=> Adenine + alpha-D-Ribose 1-phosphate (R01561, EC 2.4.2.1). Catalysed by purine-nucleoside phosphorylase: deoD; purine-nucleoside/S-methyl-5'-thioadenosine phosphorylase / adenosine deaminase: AL522_19100, AL522_20755; purine/pyrimidine-nucleoside phosphorylase: AL522_08585.
* Xanthine => Xanthosine 5'-phosphate. Xanthosine 5'-phosphate + Diphosphate <=> Xanthine + 5-Phospho-alpha-D-ribose 1-diphosphate (R02142, EC 2.4.2.22, 2.4.2.8). Catalysed by hypoxanthine phosphoribosyltransferase: AL522_07800; xanthine phosphoribosyltransferase: AL522_08345.
* Xanthosine 5'-phosphate => Xanthosine. Xanthosine 5'-phosphate + H2O <=> Xanthosine + Orthophosphate (R02719, EC 3.1.3.5). Catalysed by 5'-nucleotidase: AL522_09910; 5'/3'-nucleotidase: AL522_19310; 5'-nucleotidase / UDP-sugar diphosphatase: ushA.
* Xanthosine <=> Xanthine. Xanthosine + Orthophosphate <=> Xanthine + alpha-D-Ribose 1-phosphate (R02297, EC 2.4.2.1). Catalysed by purine-nucleoside phosphorylase: deoD; purine/pyrimidine-nucleoside phosphorylase: AL522_08585.
* ATP => AMP. ATP + H2O <=> AMP + Diphosphate (R00087, EC 3.6.1.9). Catalysed by nucleoside triphosphate diphosphatase: AL522_19405.
* ATP => dATP. ATP + Formate <=> dATP + CO2 + H2O (R11634, EC 1.1.98.6). Catalysed by ribonucleoside-triphosphate reductase (formate): AL522_06620.
* GTP => GMP. GTP + H2O <=> GMP + Diphosphate (R00426, EC 3.6.1.9). Catalysed by nucleoside triphosphate diphosphatase: AL522_19405.
* GTP => dGTP. GTP + Formate <=> dGTP + CO2 + H2O (R11633, EC 1.1.98.6). Catalysed by ribonucleoside-triphosphate reductase (formate): AL522_06620.
* UTP => UMP. UTP + H2O <=> UMP + Diphosphate (R00662, EC 3.6.1.9, 3.6.1.-). Catalysed by nucleoside triphosphate diphosphatase: AL522_19405; nucleoside triphosphate pyrophosphatase: AL522_21270; UTP pyrophosphatase: AL522_20770.
* UTP => dUTP. UTP + Formate <=> dUTP + CO2 + H2O (R11635, EC 1.1.98.6). Catalysed by ribonucleoside-triphosphate reductase (formate): AL522_06620.
* CTP => CMP. CTP + H2O <=> CMP + Diphosphate (R00515, EC 3.6.1.9, 3.6.1.-). Catalysed by nucleoside triphosphate diphosphatase: AL522_19405; nucleoside triphosphate pyrophosphatase: AL522_21270.
* CTP => dCTP. CTP + Formate <=> dCTP + CO2 + H2O (R11636, EC 1.1.98.6). Catalysed by ribonucleoside-triphosphate reductase (formate): AL522_06620.
* Guanosine <=> GMP. ATP + Guanosine <=> ADP + GMP (R01228, EC 2.7.1.73). Catalysed by inosine kinase: AL522_09420.
* XTP => Xanthosine 5'-phosphate. XTP + H2O <=> Xanthosine 5'-phosphate + Diphosphate (R02720, EC 3.6.1.66). Catalysed by XTP/dITP diphosphohydrolase: AL522_01895, AL522_19985.
* dIDP <=> dITP. ATP + dIDP <=> ADP + dITP (R03530, EC 2.7.4.6). Catalysed by nucleoside-diphosphate kinase: AL522_18455.
* dITP => 2'-Deoxyinosine 5'-phosphate. dITP + H2O <=> 2'-Deoxyinosine 5'-phosphate + Diphosphate (R03531, EC 3.6.1.66). Catalysed by XTP/dITP diphosphohydrolase: AL522_01895, AL522_19985.
* 2'-Deoxyinosine 5'-phosphate => Deoxyinosine. 2'-Deoxyinosine 5'-phosphate + H2O <=> Deoxyinosine + Orthophosphate (R12958, EC 3.1.3.5, 3.1.3.89). Catalysed by 5'-nucleotidase: AL522_09910; 5'/3'-nucleotidase: AL522_19310; 5'-deoxynucleotidase: AL522_17575; 5'-nucleotidase / UDP-sugar diphosphatase: ushA.
* Deoxyinosine <=> Hypoxanthine. Deoxyinosine + Orthophosphate <=> Hypoxanthine + 2-Deoxy-D-ribose 1-phosphate (R02748, EC 2.4.2.1). Catalysed by purine-nucleoside phosphorylase: deoD.
* XTP => XDP. XTP + H2O <=> XDP + Orthophosphate (R12589, EC 3.6.1.73). Catalysed by inosine/xanthosine triphosphatase: yjjX (AL522_07265).
* ITP => IDP. ITP + H2O <=> IDP + Orthophosphate (R00719, EC 3.6.1.73). Catalysed by inosine/xanthosine triphosphatase: yjjX.
* IDP <=> ITP. ATP + IDP <=> ADP + ITP (R00722, EC 2.7.4.6). Catalysed by nucleoside-diphosphate kinase: AL522_18455.
* dAMP <=> dADP. ATP + dAMP <=> ADP + dADP (R01547, EC 2.7.4.3). Catalysed by adenylate kinase: AL522_09410.
* dAMP => Deoxyadenosine. dAMP + H2O <=> Deoxyadenosine + Orthophosphate (R02088, EC 3.1.3.5, 3.1.3.89). Catalysed by 5'-nucleotidase: AL522_09910; 5'/3'-nucleotidase: AL522_19310; 5'-deoxynucleotidase: AL522_17575; 5'-nucleotidase / UDP-sugar diphosphatase: ushA.
* Deoxyadenosine => Deoxyinosine. Deoxyadenosine + H2O <=> Deoxyinosine + Ammonia (R02556, EC 3.5.4.4). Catalysed by adenosine deaminase: AL522_13530.
* Deoxyadenosine <=> Adenine. Deoxyadenosine + Orthophosphate <=> Adenine + 2-Deoxy-D-ribose 1-phosphate (R02557, EC 2.4.2.1). Catalysed by purine-nucleoside phosphorylase: deoD.

The pathway described above: Nucleotide metabolism - Pantoea vagans FDAARGOS_160
KEGG pathway pagg01232
Class: Pathway map

Modules complete in this genome
* Adenine ribonucleotide biosynthesis, IMP => ADP,ATP (M00049)
* Guanine ribonucleotide biosynthesis, IMP => GDP,GTP (M00050)
* Pyrimidine ribonucleotide biosynthesis, UMP => UDP/UTP,CDP/CTP (M00052)
* Deoxyribonucleotide biosynthesis, ADP/GDP/CDP/UDP => dATP/dGTP/dCTP/dUTP (M00053)
* Pyrimidine deoxyribonucleotide biosynthesis, UDP => dTTP (M00938)
* Guanine ribonucleotide degradation, GMP => Urate (M00959)
* Adenine ribonucleotide degradation, AMP => Urate (M00958)
